iNJ661_biomass9_plus_vitamins_0.052 (SBRG/MetPath): Arginine and Proline Metabolism
Organism: Mycobacterium tuberculosis H37Rv
12 reactions and 6 genes.

1. arginine deiminase (ARGDr), EC 3.5.3.6
   L Arginine + H2O <-> L Citrulline + Ammonium  (cytosol)
   Genes: arcA

2. ornithine carbamoyltransferase (OCBT), EC 2.1.3.3
   Carbamoyl phosphate + Ornithine <-> L Citrulline + H + Phosphate  (cytosol)
   Genes: argF

3. Arginine succinyltransferase (AST), EC 2.3.1.109
   L Arginine + Succinyl CoA -> CoA + H + N2 Succinyl L arginine  (cytosol)

4. Succinylarginine dihydrolase (SADH), EC 2.6.1.69
   2 H + 2 H2O + N2 Succinyl L arginine -> CO2 + 2 Ammonium + N2 Succinyl L ornithine  (cytosol)

5. Succinylornithine transaminase (SOTA), EC 2.6.1.81
   2 Oxoglutarate + N2 Succinyl L ornithine -> L Glutamate + N2 Succinyl L glutamate 5 semialdehyde  (cytosol)

6. Succinylglutamic semialdehyde dehydrogenase (SGSAD), EC 1.2.1.71
   H2O + NAD+ + N2 Succinyl L glutamate 5 semialdehyde -> 2 H + Nicotinamide adenine dinucleotide reduced + N2 Succinyl L glutamate  (cytosol)

7. Succinylglutamate desuccinylase (SGDS), EC 3.5.1.96
   H2O + N2 Succinyl L glutamate -> L Glutamate + Succinate  (cytosol)

8. ornithine transaminase (ORNTA), EC 2.6.1.13
   2 Oxoglutarate + Ornithine -> L Glutamate + L Glutamate 5 semialdehyde  (cytosol)
   Genes: Rv2321c and Rv2322c

9. L glutamate 5 semialdehyde dehydratase spontaneous (G5SADs)
   L Glutamate 5 semialdehyde -> 1 Pyrroline 5 carboxylate + H + H2O  (cytosol)

10. pyrroline 5 carboxylate reductase (P5CR), EC 1.5.1.2
   1 Pyrroline 5 carboxylate + 2 H + Nicotinamide adenine dinucleotide phosphate reduced -> NADP+ + L Proline  (cytosol)
   Genes: proC

11. Proline dehydrogenase (PROD2), EC 1.5.99.8
   FAD + L Proline -> 1 Pyrroline 5 carboxylate + FADH2 + H  (cytosol)
   Genes: Rv1188

12. pyrroline 5 carboxylate reductase (P5CRx), EC 1.5.1.2
   1 Pyrroline 5 carboxylate + 2 H + Nicotinamide adenine dinucleotide reduced -> NAD+ + L Proline  (cytosol)
   Genes: proC